Pentose and glucuronate interconversions - Mesorhizobium sp. PAMC28654
KEGG pathway mesi00040
Organism: Mesorhizobium sp. PAMC28654 (Prokaryotes > Bacteria > Alphaproteobacteria > Mesorhizobium)
Derived from the reference map by orthology, which does not show that the pathway is active here.
Only part of this genome's gene assignments is listed here.
Class: Metabolism > Carbohydrate metabolism

## Reactions
D-Xylulose <=> D-Xylulose 5-phosphate. ATP + D-Xylulose <=> ADP + D-Xylulose 5-phosphate (R01639, EC 2.7.1.17). Catalysed by xylulokinase: xylB (LGH82_16645).
D-Glucuronate <=> D-Fructuronate (R01482, EC 5.3.1.12). Catalysed by glucuronate isomerase: uxaC (LGH82_21250).
D-Galacturonate <=> D-Tagaturonate (R01983, EC 5.3.1.12). Catalysed by glucuronate isomerase: uxaC.
L-Xylulose <=> L-Lyxose (R01906, EC 5.3.1.-). Catalysed by L-rhamnose isomerase / sugar isomerase: rhaI (LGH82_13725).
D-Xylose <=> D-Xylulose (R01432, EC 5.3.1.5). Catalysed by xylose isomerase: xylA (LGH82_16655).
D-Ribulose 5-phosphate <=> D-Xylulose 5-phosphate (R01529, EC 5.1.3.1). Catalysed by ribulose-phosphate 3-epimerase: rpe (LGH82_19335).
D-Ribulose 1-phosphate <=> Glycerone phosphate + Glycolaldehyde (R12696, EC 4.1.2.17). Catalysed by L-fuculose-phosphate aldolase: LGH82_15765.
